KBase model GCF_000007765.1: Alanine, aspartate and glutamate metabolism
Organism: Coxiella burnetii RSA 493
10 reactions and 11 genes.
The model file names no subsystems; reactions are grouped by the subsystem or pathway that their identifiers have in BiGG, VMH, KEGG or MetaCyc, so a group may be only a fragment of its pathway.

1. L-Aspartic acid:oxygen oxidoreductase (deaminating), EC 1.4.3.16, 1.4.3.2
   H2O + O2 + L-Aspartate → NH3 + H2O2 + Oxaloacetate  (cytosol)
   Genes: nadB

2. L-Aspartate:2-oxoglutarate aminotransferase, EC 2.6.1.1
   2-Oxoglutarate + L-Aspartate ⇌ L-Glutamate + Oxaloacetate  (cytosol)
   Genes: aspB

3. L-glutamine:D-fructose-6-phosphate isomerase (deaminating), EC 2.6.1.16
   L-Glutamine + D-fructose-6-phosphate ⇌ L-Glutamate + D-Glucosamine phosphate  (cytosol)
   Genes: glmS

4. (S)-1-pyrroline-5-carboxylate:NAD+ oxidoreductase, EC 1.5.1.12
   2 H2O + NAD + 1-Pyrroline-5-carboxylate ⇌ NADH + L-Glutamate + H+  (cytosol)
   Genes: putA

5. L-Glutamate:NAD+ oxidoreductase (deaminating), EC 1.4.1.2, 1.4.1.3, 1.4.1.4
   H2O + NAD + L-Glutamate ⇌ NADH + NH3 + 2-Oxoglutarate + H+  (cytosol)
   Genes: CBU_1226

6. L-Glutamate:ammonia ligase (ADP-forming), EC 6.3.1.2
   ATP + NH3 + L-Glutamate → ADP + Phosphate + L-Glutamine + H+  (cytosol)
   Genes: glnA

7. L-aspartate:L-glutamine amido-ligase (AMP-forming), EC 6.3.5.4
   H2O + ATP + L-Aspartate + L-Glutamine → PPi + AMP + L-Glutamate + 2 H+ + L-Asparagine  (cytosol)
   Genes: asnB-2 and asnB-1

8. L-Glutamine amidohydrolase, EC 3.5.1.2, 3.5.1.38, 6.3.5.4
   H2O + L-Glutamine → NH3 + L-Glutamate  (cytosol)
   Genes: nadE

9. Succinate-semialdehyde:NAD+ oxidoreductase, EC 1.2.1.16, 1.2.1.24
   H2O + NAD + 4-Oxobutanoate → NADH + Succinate + 2 H+  (cytosol)
   Genes: CBU_1204

10. L-Alanine:NAD+ oxidoreductase (deaminating), EC 1.4.1.1
   H2O + NAD + L-Alanine ⇌ NADH + NH3 + Pyruvate + H+  (cytosol)
   Genes: ald